One subsystem of AGORA2 Bacillus cereus VD048, a genome-scale metabolic model of Bacillus cereus VD048, version 2.01: 18 reactions and 21 genes.

1. 1-deoxy-D-xylulose 5-phosphate synthase, EC 4.1.3.37
   Glyceraldehyde 3-phosphate + H+ + Pyruvate -> CO2 + 1-deoxy-D-xylulose 5-phosphate  (cytosol)
   Genes: 1053226.3.699.peg
   MetaNetX MNXR55306

2. 1-deoxy-D-xylulose reductoisomerase, reversible, EC 1.1.1.267
   1-deoxy-D-xylulose 5-phosphate + H+ + NADPH <-> 2-C-methyl-D-erythritol 4-phosphate + NADP+  (cytosol)
   Genes: (IIG_RS07935 or IIG_RS05315) or (WP_002014547.1 or WP_002014005.1)
   MetaNetX MNXR1818

3. 2-C-methyl-D-erythritol 4-phosphate cytidylyltransferase, EC 2.7.7.60
   2-C-methyl-D-erythritol 4-phosphate + CTP + H+ -> 4-(cytidine 5-diphospho)-2-C-methyl-D-erythritol + Diphosphate  (cytosol)
   Genes: WP_002167153.1 or IIG_RS28860
   MetaNetX MNXR69431

4. 4-(cytidine 5-diphospho)-2-C-methyl-D-erythritol kinase, EC 2.7.1.148
   4-(cytidine 5-diphospho)-2-C-methyl-D-erythritol + ATP -> 2-phospho-4-(cytidine 5-diphospho)-2-C-methyl-D-erythritol + ADP + H+  (cytosol)
   Genes: IIG_RS20655
   MetaNetX MNXR1102

5. 2-C-methyl-D-erythritol 2,4-cyclodiphosphate synthase, EC 4.6.1.12
   2-phospho-4-(cytidine 5-diphospho)-2-C-methyl-D-erythritol -> 2-C-methyl-D-erythritol 2,4-cyclodiphosphate + CMP  (cytosol)
   Genes: IIG_RS28865 or WP_000488386.1
   MetaNetX MNXR3474

6. 2C-methyl-D-erythritol 2,4 cyclodiphosphate dehydratase, EC 1.17.7.1
   2-C-methyl-D-erythritol 2,4-cyclodiphosphate + NADH -> 1-hydroxy-2-methyl-2-(E)-butenyl 4-diphosphate + H2O + NAD+  (cytosol)
   Genes: IIG_RS03035
   MetaNetX MNXR55700

7. 1-hydroxy-2-methyl-2-(E)-butenyl 4-diphosphate reductase (dmpp), EC 1.17.1.2
   1-hydroxy-2-methyl-2-(E)-butenyl 4-diphosphate + H+ + NADH -> Dimethylallyl diphosphate + H2O + NAD+  (cytosol)
   Genes: IIG_RS02990 or WP_002015175.1
   MetaNetX MNXR68731

8. 4-hydroxy-3-methylbut-2-enyl diphosphate reductase (NADP), reversible, EC 1.17.1.2
   1-hydroxy-2-methyl-2-(E)-butenyl 4-diphosphate + H+ + NADPH <-> Dimethylallyl diphosphate + H2O + NADP+  (cytosol)
   Genes: WP_002015175.1 or IIG_RS02990
   MetaNetX MNXR71767

9. dimethylallyl-diphosphate:leachianone-G 2-dimethylallyltransferase
   Dimethylallyl diphosphate + Leachianone G <-> Diphosphate + Sophoraflavanone G  (cytosol)
   Genes: IIG_RS06125

10. dimethylallyl-diphosphate:naringenin 8-dimethylallyltransferase
   Dimethylallyl diphosphate + Naringenin <-> Flavaprenin + Diphosphate  (cytosol)
   Genes: IIG_RS09080 or IIG_RS00200 or WP_002066251.1

11. 1-hydroxy-2-methyl-2-(E)-butenyl 4-diphosphate reductase (ipdp), EC 1.17.1.2
   1-hydroxy-2-methyl-2-(E)-butenyl 4-diphosphate + H+ + NADH -> H2O + Isopentenyl diphosphate + NAD+  (cytosol)
   Genes: WP_002015175.1 or IIG_RS02990
   MetaNetX MNXR55660

12. geranylgeranyltranstransferase, EC 2.5.1.81
   2-trans,6-trans,10-trans-geranylgeranyl diphosphate(3-) + Isopentenyl diphosphate -> all-trans-Pentaprenyl diphosphate + Diphosphate  (cytosol)
   Genes: (WP_002011823.1 or IIG_RS16400) or IIG_RS16410
   MetaNetX MNXR71442

13. trans-pentaprenyltranstransferase, EC 2.5.1.90
   Isopentenyl diphosphate + all-trans-Pentaprenyl diphosphate -> all-trans-Hexaprenyl diphosphate + Diphosphate  (cytosol)
   Genes: (IIG_RS16400 or WP_002011823.1) or IIG_RS16410
   MetaNetX MNXR74519

14. trans-hexaprenyltranstransferase, EC 2.5.1.30
   all-trans-Hexaprenyl diphosphate + Isopentenyl diphosphate -> all-trans-Heptaprenyl diphosphate + Diphosphate  (cytosol)
   Genes: (IIG_RS16400 or WP_002011823.1) and IIG_RS16410
   MetaNetX MNXR69238

15. all-trans-Heptaprenyltransferase, EC 2.5.1.90
   all-trans-Heptaprenyl diphosphate + Isopentenyl diphosphate -> all-trans-Octaprenyl diphosphate + Diphosphate  (cytosol)
   MetaNetX MNXR74518

16. prenyl transferase, EC 2.5.1.30
   Farnesyl diphosphate + 4 Isopentenyl diphosphate -> all-trans-Heptaprenyl diphosphate + 4 Diphosphate  (cytosol)

17. isopentenyl-diphosphateNAD(P)+ oxidoreductase, EC 1.17.1.2
   1-hydroxy-2-methyl-2-(E)-butenyl 4-diphosphate + H+ + NADPH -> H2O + Isopentenyl diphosphate + NADP+  (cytosol)
   Genes: IIG_RS02990 or WP_002015175.1
   MetaNetX MNXR57060

18. S-prenyl-L-cysteine:oxygen oxidoreductase
   H2O + O2 + Prenyl-L-cysteine -> L-cysteine + Hydrogen peroxide + Prenal  (cytosol)
   Genes: WP_002012154.1

Genes: IIG_RS20655, IIG_RS02990, WP_002015175.1, IIG_RS07935, IIG_RS05315, WP_002014547.1, WP_002014005.1, 1053226.3.699.peg, WP_002011823.1, IIG_RS16400, IIG_RS16410, IIG_RS06125, IIG_RS03035, IIG_RS28865, WP_000488386.1, WP_002167153.1, IIG_RS28860, IIG_RS09080, IIG_RS00200, WP_002066251.1, WP_002012154.1

Subsystem: Terpenoid backbone biosynthesis